Pathway: Microbial metabolism in diverse environments - Burkholderia sp. THE68 (part 1 of 2)
KEGG pathway burt01120
Organism: Burkholderia sp. THE68 (Prokaryotes > Bacteria > Betaproteobacteria > Burkholderia)
Projected from a reference pathway through KEGG orthologs, so not all of it need apply to this organism.
Only part of this genome's gene assignments is listed here.
Class: Pathway map

Pentose phosphate pathway (Pentose phosphate cycle) (module M00004, complete in this genome):
Step 1: beta-D-Glucose 6-phosphate <=> D-Glucono-1,5-lactone 6-phosphate. beta-D-Glucose 6-phosphate + NADP+ <=> D-Glucono-1,5-lactone 6-phosphate + NADPH + H+ (R02736, EC 1.1.1.363, 1.1.1.49). Catalysed by glucose-6-phosphate 1-dehydrogenase: zwf_1 (BTHE68_07250), zwf_2 (BTHE68_31820), zwf_3 (BTHE68_41370). Alternatively: beta-D-Glucose 6-phosphate + NAD+ <=> D-Glucono-1,5-lactone 6-phosphate + NADH + H+ (R10907, EC 1.1.1.363). Catalysed by glucose-6-phosphate 1-dehydrogenase: zwf_1, zwf_2, zwf_3.
Step 2: D-Glucono-1,5-lactone 6-phosphate <=> 6-Phospho-D-gluconate. D-Glucono-1,5-lactone 6-phosphate + H2O <=> 6-Phospho-D-gluconate (R02035, EC 3.1.1.31). Catalysed by 6-phosphogluconolactonase: pgl (BTHE68_07260).
Step 3: 6-Phospho-D-gluconate <=> D-Ribulose 5-phosphate. 6-Phospho-D-gluconate + NADP+ <=> D-Ribulose 5-phosphate + CO2 + NADPH + H+ (R01528, EC 1.1.1.44). Catalysed by 6-phosphogluconate dehydrogenase: gnd_1 (BTHE68_11560), gnd_2 (BTHE68_27250). Alternatively: 6-Phospho-D-gluconate + NAD+ <=> D-Ribulose 5-phosphate + CO2 + NADH + H+ (R10221, EC 1.1.1.343). Catalysed by 6-phosphogluconate dehydrogenase: gnd_1, gnd_2.
Step 4: D-Ribulose 5-phosphate <=> D-Xylulose 5-phosphate (R01529, EC 5.1.3.1). Catalysed by ribulose-phosphate 3-epimerase: rpe (BTHE68_22020).
Step 5: From the product of step 3: D-Ribulose 5-phosphate <=> D-Ribose 5-phosphate. D-Ribose 5-phosphate <=> D-Ribulose 5-phosphate (R01056, EC 5.3.1.6). Catalysed by ribose 5-phosphate isomerase A: rpiA (BTHE68_14780).
Step 6: D-Ribose 5-phosphate + D-Xylulose 5-phosphate <=> Sedoheptulose 7-phosphate + D-Glyceraldehyde 3-phosphate. Sedoheptulose 7-phosphate + D-Glyceraldehyde 3-phosphate <=> D-Ribose 5-phosphate + D-Xylulose 5-phosphate (R01641, EC 2.2.1.1). Catalysed by transketolase: tkt (BTHE68_11550), BTHE68_48110, BTHE68_68830.
Step 7: Sedoheptulose 7-phosphate + D-Glyceraldehyde 3-phosphate <=> D-Erythrose 4-phosphate + D-Fructose 6-phosphate (R08575, EC 2.2.1.2). Catalysed by transaldolase: tal (BTHE68_08020).
Step 8: D-Erythrose 4-phosphate + D-Xylulose 5-phosphate <=> D-Fructose 6-phosphate + D-Glyceraldehyde 3-phosphate. D-Fructose 6-phosphate + D-Glyceraldehyde 3-phosphate <=> D-Erythrose 4-phosphate + D-Xylulose 5-phosphate (R01067, EC 2.2.1.1). Catalysed by transketolase: tkt, BTHE68_48110, BTHE68_68830.
Step 9: D-Fructose 6-phosphate <=> alpha-D-Glucose 6-phosphate. alpha-D-Glucose 6-phosphate <=> D-Fructose 6-phosphate (R13199, EC 5.3.1.9). Catalysed by glucose-6-phosphate isomerase: pgi (BTHE68_12300).
Step 10: alpha-D-Glucose 6-phosphate <=> beta-D-Glucose 6-phosphate (R02739, EC 5.3.1.9). Catalysed by glucose-6-phosphate isomerase: pgi.

Benzoate degradation, benzoate => catechol / methylbenzoate => methylcatechol (module M00551, complete in this genome):
Step 1: Benzoate <=> (1R,6S)-1,6-Dihydroxycyclohexa-2,4-diene-1-carboxylate. Benzoate + NADH + H+ + Oxygen <=> (1R,6S)-1,6-Dihydroxycyclohexa-2,4-diene-1-carboxylate + NAD+ (R05621, EC 1.14.12.10). Catalysed by benzoate/toluate 1,2-dioxygenase reductase component: xylZ (BTHE68_66590).
Step 2: (1R,6S)-1,6-Dihydroxycyclohexa-2,4-diene-1-carboxylate <=> Catechol. (1R,6S)-1,6-Dihydroxycyclohexa-2,4-diene-1-carboxylate + NAD+ <=> Catechol + NADH + CO2 + H+ (R00813, EC 1.3.1.25). Catalysed by dihydroxycyclohexadiene carboxylate dehydrogenase: benD (BTHE68_66600).
Step 3: New starting compound: Toluate <=> cis-1,2-Dihydroxy-4-methylcyclohexa-3,5-diene-1-carboxylate. Toluate + Oxygen + NADH + H+ <=> cis-1,2-Dihydroxy-4-methylcyclohexa-3,5-diene-1-carboxylate + NAD+ (R05290, EC 1.14.12.-). Catalysed by benzoate/toluate 1,2-dioxygenase reductase component: xylZ.
Step 4: cis-1,2-Dihydroxy-4-methylcyclohexa-3,5-diene-1-carboxylate <=> 4-Methylcatechol. cis-1,2-Dihydroxy-4-methylcyclohexa-3,5-diene-1-carboxylate + NAD+ <=> 4-Methylcatechol + CO2 + NADH + H+ (R05292, EC 1.3.1.67). Catalysed by dihydroxycyclohexadiene carboxylate dehydrogenase: benD.
Step 5: New starting compound: o-Toluate <=> 1,2-Dihydroxy-6-methylcyclohexa-3,5-dienecarboxylate. o-Toluate + Oxygen + NADH + H+ <=> 1,2-Dihydroxy-6-methylcyclohexa-3,5-dienecarboxylate + NAD+ (R05428, EC 1.14.12.-). Catalysed by benzoate/toluate 1,2-dioxygenase reductase component: xylZ.
Step 6: 1,2-Dihydroxy-6-methylcyclohexa-3,5-dienecarboxylate <=> 2,3-Dihydroxytoluene. 1,2-Dihydroxy-6-methylcyclohexa-3,5-dienecarboxylate + NAD+ <=> 2,3-Dihydroxytoluene + NADH + CO2 + H+ (R05314, EC 1.3.1.68). Catalysed by dihydroxycyclohexadiene carboxylate dehydrogenase: benD.
Step 7: New starting compound: m-Methylbenzoate <=> 1,6-Dihydroxy-5-methylcyclohexa-2,4-dienecarboxylate. m-Methylbenzoate + NADH + Oxygen + H+ <=> 1,6-Dihydroxy-5-methylcyclohexa-2,4-dienecarboxylate + NAD+ (R05665, EC 1.14.12.-). Catalysed by benzoate/toluate 1,2-dioxygenase reductase component: xylZ.
Step 8: 1,6-Dihydroxy-5-methylcyclohexa-2,4-dienecarboxylate <=> 2,3-Dihydroxytoluene. 1,6-Dihydroxy-5-methylcyclohexa-2,4-dienecarboxylate + NAD+ <=> 2,3-Dihydroxytoluene + CO2 + NADH + H+ (R05309, EC 1.3.1.-). Catalysed by dihydroxycyclohexadiene carboxylate dehydrogenase: benD.

Methylcitrate cycle (module M00982, complete in this genome):
Step 1: Oxaloacetate + Propanoyl-CoA <=> 2-Methylcitrate. 2-Methylcitrate + CoA <=> Propanoyl-CoA + Oxaloacetate + H2O (R00931, EC 2.3.3.5). Catalysed by 2-methylcitrate synthase: BTHE68_51430.
Step 2: 2-Methylcitrate <=> 2-Methyl-trans-aconitate. 2-Methylcitrate <=> 2-Methyl-trans-aconitate + H2O (R11263, EC 4.2.1.117). Catalysed by 2-methylcitrate dehydratase (2-methyl-trans-aconitate forming): acnM (BTHE68_51440).
Step 3: 2-Methyl-trans-aconitate <=> (Z)-But-2-ene-1,2,3-tricarboxylate. Reaction R11264.
Alternative to steps 2-3: 2-Methylcitrate <=> (Z)-But-2-ene-1,2,3-tricarboxylate. 2-Methylcitrate <=> (Z)-But-2-ene-1,2,3-tricarboxylate + H2O (R04424, EC 4.2.1.79). Catalysed by 2-methylcitrate dehydratase: prpD (BTHE68_27520).
Step 4: (Z)-But-2-ene-1,2,3-tricarboxylate <=> (2S,3R)-3-Hydroxybutane-1,2,3-tricarboxylate. (2S,3R)-3-Hydroxybutane-1,2,3-tricarboxylate <=> (Z)-But-2-ene-1,2,3-tricarboxylate + H2O (R04425, EC 4.2.1.99). Catalysed by aconitate hydratase 2 / 2-methylisocitrate dehydratase: acnB (BTHE68_46080); aconitate hydratase A / 2-methylisocitrate dehydratase: acnA (BTHE68_27510).
Step 5: (2S,3R)-3-Hydroxybutane-1,2,3-tricarboxylate <=> Succinate. (2S,3R)-3-Hydroxybutane-1,2,3-tricarboxylate <=> Pyruvate + Succinate (R00409, EC 4.1.3.30). Catalysed by methylisocitrate lyase: prpB (BTHE68_51420).
Step 6: Succinate <=> Fumarate. Quinone + Succinate <=> Hydroquinone + Fumarate (R02164, EC 1.3.5.1). Catalysed by succinate dehydrogenase flavoprotein subunit: sdhA_1 (BTHE68_27600), sdhA_2 (BTHE68_54910); succinate dehydrogenase iron-sulfur subunit: sdhB_1 (BTHE68_27610), sdhB_2 (BTHE68_54920); succinate dehydrogenase cytochrome b subunit: sdhC_1 (BTHE68_27580), sdhC_2 (BTHE68_54890); succinate dehydrogenase membrane anchor subunit: sdhD_1 (BTHE68_27590), sdhD_2 (BTHE68_54900).
Step 7: Fumarate <=> (S)-Malate. (S)-Malate <=> Fumarate + H2O (R01082, EC 4.2.1.2). Catalysed by fumarate hydratase, class II: fumC (BTHE68_18250).
Step 8: (S)-Malate <=> Oxaloacetate. (S)-Malate + NAD+ <=> Oxaloacetate + NADH + H+ (R00342, EC 1.1.1.37). Catalysed by malate dehydrogenase: mdh (BTHE68_27560).

Entner-Doudoroff pathway, glucose-6P => glyceraldehyde-3P + pyruvate (module M00008, complete in this genome):
Step 1: beta-D-Glucose 6-phosphate <=> D-Glucono-1,5-lactone 6-phosphate. Reaction R02736 (zwf_1, zwf_2, zwf_3), as in step 1 of module M00004.
Step 2: D-Glucono-1,5-lactone 6-phosphate <=> 6-Phospho-D-gluconate. Reaction R02035 (pgl), as in step 2 of module M00004.
Step 3: 6-Phospho-D-gluconate <=> 2-Dehydro-3-deoxy-6-phospho-D-gluconate. 6-Phospho-D-gluconate <=> 2-Dehydro-3-deoxy-6-phospho-D-gluconate + H2O (R02036, EC 4.2.1.12). Catalysed by phosphogluconate dehydratase: edd (BTHE68_20820).
Step 4: 2-Dehydro-3-deoxy-6-phospho-D-gluconate <=> D-Glyceraldehyde 3-phosphate + Pyruvate (R05605, EC 4.1.2.14). Catalysed by 2-dehydro-3-deoxyphosphogluconate aldolase / (4S)-4-hydroxy-2-oxoglutarate aldolase: eda (BTHE68_20810).

Catechol ortho-cleavage, catechol => 3-oxoadipate (module M00568, complete in this genome):
Step 1: Catechol <=> cis,cis-Muconate. Catechol + Oxygen <=> cis,cis-Muconate (R00817, EC 1.13.11.1). Catalysed by catechol 1,2-dioxygenase: catA_1 (BTHE68_33080), catA_2 (BTHE68_46910), catA_3 (BTHE68_66560).
Step 2: cis,cis-Muconate <=> (S)-5-Oxo-2,5-dihydrofuran-2-acetate (R06989, EC 5.5.1.1). Catalysed by muconate cycloisomerase: catB_1 (BTHE68_33090), catB_2 (BTHE68_66540).
Step 3: (S)-5-Oxo-2,5-dihydrofuran-2-acetate <=> 2-Oxo-2,3-dihydrofuran-5-acetate (R06990, EC 5.3.3.4). Catalysed by muconolactone D-isomerase: catC_1 (BTHE68_33070), catC_2 (BTHE68_66530).
Step 4: 2-Oxo-2,3-dihydrofuran-5-acetate <=> 3-Oxoadipate. Reaction R02991.

Reductive pentose phosphate cycle (Calvin cycle) (module M00165, partly present):
Step 1: CO2 + D-Ribulose 1,5-bisphosphate <=> 3-Phospho-D-glycerate. D-Ribulose 1,5-bisphosphate + CO2 + H2O <=> 2 3-Phospho-D-glycerate (R00024, EC 4.1.1.39). Catalysed by ribulose-bisphosphate carboxylase large chain: cbbL (BTHE68_38610); ribulose-bisphosphate carboxylase small chain: BTHE68_38600.
Step 2: 3-Phospho-D-glycerate <=> 3-Phospho-D-glyceroyl phosphate. ATP + 3-Phospho-D-glycerate <=> ADP + 3-Phospho-D-glyceroyl phosphate (R01512, EC 2.7.2.3). Catalysed by phosphoglycerate kinase: pgk (BTHE68_04560).
Step 3: 3-Phospho-D-glyceroyl phosphate <=> D-Glyceraldehyde 3-phosphate. D-Glyceraldehyde 3-phosphate + Orthophosphate + NAD+ <=> 3-Phospho-D-glyceroyl phosphate + NADH + H+ (R01061, EC 1.2.1.12). Catalysed by glyceraldehyde 3-phosphate dehydrogenase (phosphorylating): gap (BTHE68_21000).
Step 4: D-Glyceraldehyde 3-phosphate <=> Glycerone phosphate (R01015, EC 5.3.1.1). Catalysed by triosephosphate isomerase (TIM): tpiA (BTHE68_15780).
Step 5: D-Glyceraldehyde 3-phosphate + Glycerone phosphate <=> D-Fructose 1,6-bisphosphate. D-Fructose 1,6-bisphosphate <=> Glycerone phosphate + D-Glyceraldehyde 3-phosphate (R01068, EC 4.1.2.13). Catalysed by fructose-bisphosphate aldolase, class II: cbbA (BTHE68_04580), fba (BTHE68_38550).
Step 6: D-Fructose 1,6-bisphosphate <=> D-Fructose 6-phosphate. D-Fructose 1,6-bisphosphate + H2O <=> D-Fructose 6-phosphate + Orthophosphate (R00762, EC 3.1.3.11). Catalysed by fructose-1,6-bisphosphatase I / sedoheptulose-1,7-bisphosphatase: fbp_3 (BTHE68_38580); fructose-1,6-bisphosphatase I: fbp_1 (BTHE68_06750).
Step 7: D-Fructose 6-phosphate + D-Glyceraldehyde 3-phosphate <=> D-Erythrose 4-phosphate + D-Xylulose 5-phosphate. Reaction R01067 (tkt, BTHE68_48110, BTHE68_68830), as in step 8 of module M00004.
Step 8: D-Erythrose 4-phosphate + Glycerone phosphate <=> Sedoheptulose 1,7-bisphosphate. Sedoheptulose 1,7-bisphosphate <=> Glycerone phosphate + D-Erythrose 4-phosphate (R01829, EC 4.1.2.13). Catalysed by fructose-bisphosphate aldolase, class II: cbbA, fba.
Step 9: From the product of step 7: D-Erythrose 4-phosphate + D-Fructose 6-phosphate <=> Sedoheptulose 7-phosphate + D-Glyceraldehyde 3-phosphate. Reaction R08575 (tal), as in step 7 of module M00004.
Step 10: From the product of step 8: Sedoheptulose 1,7-bisphosphate <=> Sedoheptulose 7-phosphate. Sedoheptulose 1,7-bisphosphate + H2O <=> Sedoheptulose 7-phosphate + Orthophosphate (R01845, EC 3.1.3.11, 3.1.3.37). Catalysed by fructose-1,6-bisphosphatase I / sedoheptulose-1,7-bisphosphatase: fbp_3.
Step 11: Sedoheptulose 7-phosphate + D-Glyceraldehyde 3-phosphate <=> D-Ribose 5-phosphate + D-Xylulose 5-phosphate. Reaction R01641 (tkt, BTHE68_48110, BTHE68_68830), as in step 6 of module M00004.
Step 12: D-Ribose 5-phosphate <=> D-Ribulose 5-phosphate. Reaction R01056 (rpiA), as in step 5 of module M00004.
Step 13: From the product of step 11: D-Xylulose 5-phosphate <=> D-Ribulose 5-phosphate. Reaction R01529 (rpe), as in step 4 of module M00004.
Step 14: D-Ribulose 5-phosphate <=> D-Ribulose 1,5-bisphosphate. Reaction R01523.

Reductive citrate cycle (Arnon-Buchanan cycle) (module M00173, partly present):
Step 1: Acetyl-CoA <=> Pyruvate. Reaction R01196 or R10866.
Step 2: Pyruvate <=> Phosphoenolpyruvate. Reaction R00199 or R00206.
Step 3: Phosphoenolpyruvate <=> Oxaloacetate. Orthophosphate + Oxaloacetate <=> H2O + Phosphoenolpyruvate + CO2 (R00345, EC 4.1.1.31). Catalysed by phosphoenolpyruvate carboxylase: ppc (BTHE68_06310).
Step 4: Oxaloacetate <=> (S)-Malate. Reaction R00342 (mdh), as in step 8 of module M00982.
Step 5: (S)-Malate <=> Fumarate. Reaction R01082 (fumC), as in step 7 of module M00982.
Step 6: Fumarate <=> Succinate. Reaction R02164 (sdhA_1, sdhA_2, sdhB_1, sdhB_2, sdhC_1, sdhC_2, sdhD_1, sdhD_2), as in step 6 of module M00982.
Step 7: Succinate <=> Succinyl-CoA. ATP + Succinate + CoA <=> ADP + Orthophosphate + Succinyl-CoA (R00405, EC 6.2.1.5). Catalysed by succinyl-CoA synthetase beta subunit: sucC_1 (BTHE68_04410), sucC_2 (BTHE68_28560).
Step 8: Succinyl-CoA <=> 2-Oxoglutarate. Reaction R01197.
Step 9: 2-Oxoglutarate <=> Isocitrate. Isocitrate + NADP+ <=> 2-Oxoglutarate + CO2 + NADPH + H+ (R00267, EC 1.1.1.42). Catalysed by isocitrate dehydrogenase: icd (BTHE68_05370), icd2 (BTHE68_39050).
Step 10: Isocitrate <=> cis-Aconitate. Isocitrate <=> cis-Aconitate + H2O (R01900, EC 4.2.1.3). Catalysed by aconitate hydratase 2 / 2-methylisocitrate dehydratase: acnB; aconitate hydratase A / 2-methylisocitrate dehydratase: acnA.
Step 11: cis-Aconitate <=> Citrate. Citrate <=> cis-Aconitate + H2O (R01325, EC 4.2.1.3). Catalysed by aconitate hydratase 2 / 2-methylisocitrate dehydratase: acnB; aconitate hydratase A / 2-methylisocitrate dehydratase: acnA.
Step 12: Citrate <=> (3S)-Citryl-CoA. Reaction R01322.
Step 13: (3S)-Citryl-CoA <=> Oxaloacetate + Acetyl-CoA. Reaction R00354.

Formaldehyde assimilation, serine pathway (module M00346, partly present):
Step 1: Glycine <=> L-Serine. 5,10-Methylenetetrahydrofolate + Glycine + H2O <=> Tetrahydrofolate + L-Serine (R00945, EC 2.1.2.1). Catalysed by glycine hydroxymethyltransferase: glyA1_1 (BTHE68_20580), glyA1_2 (BTHE68_53120), glyA2 (BTHE68_69680).
Step 2: L-Serine <=> Hydroxypyruvate. L-Serine + Glyoxylate <=> Hydroxypyruvate + Glycine (R00588, EC 2.6.1.45). Catalysed by alanine-glyoxylate transaminase / serine-glyoxylate transaminase / serine-pyruvate transaminase: BTHE68_40390.
Step 3: Hydroxypyruvate <=> D-Glycerate. Reaction R01388.
Step 4: D-Glycerate <=> 2-Phospho-D-glycerate. D-Glycerate + ATP <=> 2-Phospho-D-glycerate + ADP (R08572, EC 2.7.1.165). Catalysed by glycerate 2-kinase: BTHE68_12200, glxK (BTHE68_41040).
Step 5: 2-Phospho-D-glycerate <=> Phosphoenolpyruvate. 2-Phospho-D-glycerate <=> Phosphoenolpyruvate + H2O (R00658, EC 4.2.1.11). Catalysed by enolase 1/2/3: eno_1 (BTHE68_16370), eno_2 (BTHE68_60870).
Step 6: Phosphoenolpyruvate <=> Oxaloacetate. Reaction R00345 (ppc), as in step 3 of module M00173.
Step 7: Oxaloacetate <=> (S)-Malate. Reaction R00342 (mdh), as in step 8 of module M00982.
Step 8: (S)-Malate <=> L-Malyl-CoA. Reaction R01256.
Step 9: L-Malyl-CoA <=> Glyoxylate. Reaction R00473.
Step 10: Glyoxylate <=> Glycine. Reaction R00588 (BTHE68_40390), as in step 2 of module M00346.

Further reactions:
Acetyl-CoA <=> Malonyl-CoA. ATP + Acetyl-CoA + HCO3- <=> ADP + Orthophosphate + Malonyl-CoA (R00742, EC 6.4.1.2). Catalysed by acetyl-CoA carboxylase, biotin carboxylase subunit: accC_1 (BTHE68_21350), accC_2 (BTHE68_71580); acetyl-CoA carboxylase carboxyl transferase subunit alpha: accA (BTHE68_16060); acetyl-CoA carboxylase carboxyl transferase subunit beta: accD (BTHE68_27760).
(S)-3-Hydroxybutanoyl-CoA <=> Acetoacetyl-CoA. (S)-3-Hydroxybutanoyl-CoA + NAD+ <=> Acetoacetyl-CoA + NADH + H+ (R01975, EC 1.1.1.35). Catalysed by 3-hydroxyacyl-CoA dehydrogenase: BTHE68_02920, BTHE68_12410.
Acetoacetyl-CoA <=> Acetyl-CoA. 2 Acetyl-CoA <=> CoA + Acetoacetyl-CoA (R00238, EC 2.3.1.9). Catalysed by acetyl-CoA C-acetyltransferase: phbA_1 (BTHE68_14050).
4-Hydroxy-2-oxopentanoate <=> Pyruvate + Acetaldehyde. Acetaldehyde + Pyruvate <=> 4-Hydroxy-2-oxopentanoate (R00750, EC 4.1.3.39). Catalysed by 4-hydroxy 2-oxovalerate aldolase: mhpE (BTHE68_57050).
Acetaldehyde <=> Acetyl-CoA. Acetaldehyde + CoA + NAD+ <=> Acetyl-CoA + NADH + H+ (R00228, EC 1.2.1.10). Catalysed by acetaldehyde dehydrogenase: mhpF (BTHE68_57040).
Oxaloacetate + Acetyl-CoA <=> Citrate. Citrate + CoA <=> Acetyl-CoA + H2O + Oxaloacetate (R00351, EC 2.3.3.1, 2.3.3.5). Catalysed by citrate synthase: BTHE68_29500; 2-methylcitrate synthase: BTHE68_51430.
Isocitrate <=> Oxalosuccinate. Isocitrate + NADP+ <=> Oxalosuccinate + NADPH + H+ (R01899, EC 1.1.1.42). Catalysed by isocitrate dehydrogenase: icd, icd2.
Oxalosuccinate <=> 2-Oxoglutarate. Oxalosuccinate <=> 2-Oxoglutarate + CO2 (R00268, EC 1.1.1.42). Catalysed by isocitrate dehydrogenase: icd, icd2.
2-Oxoglutarate <=> L-Glutamate. L-Glutamate + NADP+ + H2O <=> 2-Oxoglutarate + Ammonia + NADPH + H+ (R00248, EC 1.4.1.13, 1.4.1.3). Catalysed by glutamate dehydrogenase (NAD(P)+): gdhA (BTHE68_03030); glutamate synthase (NADPH) large chain: glt1 (BTHE68_22800); glutamate synthase (NADPH) small chain: gltD (BTHE68_22790).
Glutarate + 2-Oxoglutarate <=> (S)-2-Hydroxyglutarate + Succinate. Glutarate + 2-Oxoglutarate + Oxygen <=> (S)-2-Hydroxyglutarate + Succinate + CO2 (R12216, EC 1.14.11.64). Catalysed by glutarate dioxygenase: csiD (BTHE68_48950).
Glutaryl-CoA <=> Crotonoyl-CoA. Glutaryl-CoA + Electron-transferring flavoprotein <=> Crotonoyl-CoA + Reduced electron-transferring flavoprotein + CO2 (R02488, EC 1.3.8.6). Catalysed by glutaryl-CoA dehydrogenase: BTHE68_20480.
trans-Cinnamate <=> cis-3-(3-Carboxyethenyl)-3,5-cyclohexadiene-1,2-diol. trans-Cinnamate + Oxygen + NADH + H+ <=> cis-3-(3-Carboxyethenyl)-3,5-cyclohexadiene-1,2-diol + NAD+ (R06783, EC 1.14.12.19). Catalysed by 3-phenylpropionate/trans-cinnamate dioxygenase ferredoxin reductase component: BTHE68_57100, BTHE68_70010; 3-phenylpropionate/trans-cinnamate dioxygenase ferredoxin component: BTHE68_54610.
p-Tolualdehyde <=> Toluate. p-Tolualdehyde + NADP+ + H2O <=> Toluate + NADPH + H+ (R05289, EC 1.2.1.28). Catalysed by benzaldehyde dehydrogenase (NAD): BTHE68_39520.
2-Methylbenzaldehyde <=> o-Toluate. 2-Methylbenzaldehyde + NADP+ + H2O <=> o-Toluate + NADPH + H+ (R05663, EC 1.2.1.28). Catalysed by benzaldehyde dehydrogenase (NAD): BTHE68_39520.
3-Methylbenzaldehyde <=> m-Methylbenzoate. 3-Methylbenzaldehyde + NADP+ + H2O <=> m-Methylbenzoate + NADPH + H+ (R05664, EC 1.2.1.28). Catalysed by benzaldehyde dehydrogenase (NAD): BTHE68_39520.
Phenylacetic acid <=> Phenylacetyl-CoA. ATP + Phenylacetic acid + CoA <=> AMP + Diphosphate + Phenylacetyl-CoA (R02539, EC 6.2.1.30). Catalysed by phenylacetate-CoA ligase: BTHE68_53180.
Phenylacetyl-CoA <=> 2-(1,2-Epoxy-1,2-dihydrophenyl)acetyl-CoA. Phenylacetyl-CoA + Oxygen + NADPH + H+ <=> 2-(1,2-Epoxy-1,2-dihydrophenyl)acetyl-CoA + H2O + NADP+ (R09838, EC 1.14.13.149). Catalysed by ring-1,2-phenylacetyl-CoA epoxidase subunit PaaA: paaA_1 (BTHE68_13310), paaA_3 (BTHE68_23560); ring-1,2-phenylacetyl-CoA epoxidase subunit PaaB: paaB_1 (BTHE68_13300), paaB_2 (BTHE68_23570); ring-1,2-phenylacetyl-CoA epoxidase subunit PaaC: paaC_1 (BTHE68_13290), paaC_2 (BTHE68_23580); ring-1,2-phenylacetyl-CoA epoxidase subunit PaaD: paaD_1 (BTHE68_13280), paaD_2 (BTHE68_23590); ring-1,2-phenylacetyl-CoA epoxidase subunit PaaE: paaE_1 (BTHE68_13270), paaE_2 (BTHE68_23600).
3-Oxoadipyl-CoA <=> Succinyl-CoA. Succinyl-CoA + Acetyl-CoA <=> CoA + 3-Oxoadipyl-CoA (R00829, EC 2.3.1.174). Catalysed by 3-oxoadipyl-CoA thiolase: pcaF (BTHE68_10160), paaJ (BTHE68_13260).
Biphenyl <=> cis-2,3-Dihydro-2,3-dihydroxybiphenyl. Biphenyl + Oxygen + NADH + H+ <=> cis-2,3-Dihydro-2,3-dihydroxybiphenyl + NAD+ (R05263, EC 1.14.12.18). Catalysed by biphenyl 2,3-dioxygenase ferredoxin component: mocE (BTHE68_67780).
Biphenyl <=> cis-2,3-Dihydro-2,3-dihydroxybiphenyl. Biphenyl + Oxygen + NADPH + H+ <=> cis-2,3-Dihydro-2,3-dihydroxybiphenyl + NADP+ (R05264, EC 1.14.12.18). Catalysed by biphenyl 2,3-dioxygenase ferredoxin component: mocE.
4-Chlorobiphenyl <=> cis-2,3-Dihydro-2,3-dihydroxy-4'-chlorobiphenyl. 4-Chlorobiphenyl + Oxygen + NADH + H+ <=> cis-2,3-Dihydro-2,3-dihydroxy-4'-chlorobiphenyl + NAD+ (R05261, EC 1.14.12.18). Catalysed by biphenyl 2,3-dioxygenase ferredoxin component: mocE.
4-Chlorobiphenyl <=> cis-2,3-Dihydro-2,3-dihydroxy-4'-chlorobiphenyl. 4-Chlorobiphenyl + Oxygen + NADPH + H+ <=> cis-2,3-Dihydro-2,3-dihydroxy-4'-chlorobiphenyl + NADP+ (R05262, EC 1.14.12.18). Catalysed by biphenyl 2,3-dioxygenase ferredoxin component: mocE.
CO2 <=> Formylmethanofuran. Formylmethanofuran + 2 Oxidized ferredoxin + H2O <=> Methanofuran + 2 Reduced ferredoxin + CO2 + 2 H+ (R03015, EC 1.2.7.12). Catalysed by formylmethanofuran dehydrogenase subunit A: fwdA (BTHE68_38690).
Formylmethanofuran <=> 5-Formyl-5,6,7,8-tetrahydromethanopterin. Formylmethanofuran + 5,6,7,8-Tetrahydromethanopterin <=> Methanofuran + 5-Formyl-5,6,7,8-tetrahydromethanopterin (R03390, EC 2.3.1.101). Catalysed by formylmethanofuran--tetrahydromethanopterin N-formyltransferase: ffsA (BTHE68_38700).
5-Formyl-5,6,7,8-tetrahydromethanopterin <=> 5,10-Methenyltetrahydromethanopterin. 5,10-Methenyltetrahydromethanopterin + H2O <=> 5-Formyl-5,6,7,8-tetrahydromethanopterin + H+ (R03464, EC 3.5.4.27). Catalysed by methenyltetrahydromethanopterin cyclohydrolase: mch (BTHE68_38430).
Acetate <=> Acetyl phosphate. ATP + Acetate <=> ADP + Acetyl phosphate (R00315, EC 2.7.2.1). Catalysed by acetate kinase: ackA (BTHE68_60170).
10-Formyltetrahydrofolate <=> 5,10-Methenyltetrahydrofolate. 5,10-Methenyltetrahydrofolate + H2O <=> 10-Formyltetrahydrofolate + H+ (R01655, EC 3.5.4.9). Catalysed by methylenetetrahydrofolate dehydrogenase (NADP+) / methenyltetrahydrofolate cyclohydrolase: folD (BTHE68_09050).
5,10-Methenyltetrahydrofolate <=> 5,10-Methylenetetrahydrofolate. 5,10-Methylenetetrahydrofolate + NADP+ <=> 5,10-Methenyltetrahydrofolate + NADPH (R01220, EC 1.5.1.5). Catalysed by methylenetetrahydrofolate dehydrogenase (NADP+) / methenyltetrahydrofolate cyclohydrolase: folD.
5,10-Methylenetetrahydrofolate <=> 5-Methyltetrahydrofolate. 5-Methyltetrahydrofolate + NAD+ <=> 5,10-Methylenetetrahydrofolate + NADH + H+ (R07168, EC 1.5.1.54). Catalysed by methylenetetrahydrofolate reductase (NADH): metF (BTHE68_24450).
Maleic acid <=> Fumarate (R01087, EC 5.2.1.1). Catalysed by maleate isomerase: maiA_1 (BTHE68_42500), maiA_2 (BTHE68_44270), BTHE68_52460, maiA_3 (BTHE68_70080), maiA_4 (BTHE68_72430).
(2R)-3-Sulfolactate <=> 3-Sulfopyruvate. (2R)-3-Sulfolactate + NAD+ <=> 3-Sulfopyruvate + NADH + H+ (R07136, EC 1.1.1.37). Catalysed by malate dehydrogenase: mdh.
L-Aspartate <=> 4-Phospho-L-aspartate. ATP + L-Aspartate <=> ADP + 4-Phospho-L-aspartate (R00480, EC 2.7.2.4). Catalysed by aspartate kinase: ask (BTHE68_16040).
4-Phospho-L-aspartate <=> L-Aspartate 4-semialdehyde. L-Aspartate 4-semialdehyde + Orthophosphate + NADP+ <=> 4-Phospho-L-aspartate + NADPH + H+ (R02291, EC 1.2.1.11). Catalysed by aspartate-semialdehyde dehydrogenase: asd (BTHE68_27690).
p-Cumate <=> cis-2,3-Dihydroxy-2,3-dihydro-p-cumate. p-Cumate + Oxygen + NADH + H+ <=> cis-2,3-Dihydroxy-2,3-dihydro-p-cumate + NAD+ (R05247, EC 1.14.12.25). Catalysed by p-cumate 2,3-dioxygenase ferredoxin component: hcaC (BTHE68_57080).
2,3-Dihydroxy-p-cumate <=> 2-Hydroxy-3-carboxy-6-oxo-7-methylocta-2,4-dienoate. 2,3-Dihydroxy-p-cumate + Oxygen <=> 2-Hydroxy-3-carboxy-6-oxo-7-methylocta-2,4-dienoate (R05248, EC 1.13.11.-). Catalysed by 2,3-dihydroxy-p-cumate/2,3-dihydroxybenzoate 3,4-dioxygenase: BTHE68_57010.
2-Hydroxy-3-carboxy-6-oxo-7-methylocta-2,4-dienoate <=> 2-Hydroxy-6-oxo-7-methylocta-2,4-dienoate. 2-Hydroxy-3-carboxy-6-oxo-7-methylocta-2,4-dienoate <=> 2-Hydroxy-6-oxo-7-methylocta-2,4-dienoate + CO2 (R05377, EC 4.1.1.-). Catalysed by HCOMODA/2-hydroxy-3-carboxy-muconic semialdehyde decarboxylase: BTHE68_57020.
D-Tagaturonate <=> D-Altronate. D-Altronate + NAD+ <=> D-Tagaturonate + NADH + H+ (R02555, EC 1.1.1.58). Catalysed by tagaturonate reductase: uxaB (BTHE68_22380).
(S)-Malate <=> Pyruvate + CO2. (S)-Malate + NADP+ <=> Pyruvate + CO2 + NADPH + H+ (R00216, EC 1.1.1.40). Catalysed by malate dehydrogenase (oxaloacetate-decarboxylating)(NADP+): maeB (BTHE68_21100), maeB-2 (BTHE68_23680).
Sulfate <=> Adenylyl sulfate. ATP + Sulfate <=> Diphosphate + Adenylyl sulfate (R00529, EC 2.7.7.4). Catalysed by sulfate adenylyltransferase subunit 1: cysN (BTHE68_05800); sulfate adenylyltransferase subunit 2: cysD-1 (BTHE68_05790).
3-(Methylthio)propanoyl-CoA <=> 3-(Methylthio)acryloyl-CoA. 3-(Methylthio)propanoyl-CoA + Acceptor <=> 3-(Methylthio)acryloyl-CoA + Reduced acceptor (R11130, EC 1.3.99.41). Catalysed by 3-(methylsulfanyl)propanoyl-CoA dehydrogenase: BTHE68_02910.
Benzaldehyde <=> Benzoate. Benzaldehyde + NAD+ + H2O <=> Benzoate + NADH + H+ (R01419, EC 1.2.1.28). Catalysed by benzaldehyde dehydrogenase (NAD): BTHE68_39520.
Benzene <=> Phenol. Benzene + Oxygen + NADH + H+ <=> Phenol + NAD+ + H2O (R10042, EC 1.14.13.244). Catalysed by phenol/toluene 2-monooxygenase (NADH) P3/A3: mphN (BTHE68_46880); phenol/toluene 2-monooxygenase (NADH) P1/A1: mphL (BTHE68_46860); phenol/toluene 2-monooxygenase (NADH) P4/A4: mphO (BTHE68_46890); phenol/toluene 2-monooxygenase (NADH) P5/A5: mphP (BTHE68_46900).
Phenol <=> Catechol. Phenol + Oxygen + NADH + H+ <=> Catechol + NAD+ + H2O (R10043, EC 1.14.13.244). Catalysed by phenol/toluene 2-monooxygenase (NADH) P3/A3: mphN; phenol/toluene 2-monooxygenase (NADH) P1/A1: mphL; phenol/toluene 2-monooxygenase (NADH) P4/A4: mphO; phenol/toluene 2-monooxygenase (NADH) P5/A5: mphP.
Nitrite <=> Ammonia. Ammonia + 3 NAD+ + 2 H2O <=> Nitrite + 3 NADH + 3 H+ (R00787, EC 1.7.1.15, 1.7.1.4). Catalysed by nitrite reductase (NADH) large subunit: nirB (BTHE68_31140); nitrite reductase (NADH) small subunit: nirD-2 (BTHE68_31150); nitrite reductase [NAD(P)H] large subunit: BTHE68_31160.
Nitrite <=> Ammonia. Ammonia + 3 NADP+ + 2 H2O <=> Nitrite + 3 NADPH + 3 H+ (R00789, EC 1.7.1.4). Catalysed by nitrite reductase [NAD(P)H] large subunit: BTHE68_31160.
Methanol <=> Formaldehyde. Methanol + 2 Ferricytochrome cL <=> Formaldehyde + 2 Ferrocytochrome cL + 2 H+ (R01146, EC 1.1.2.10). Catalysed by lanthanide-dependent methanol dehydrogenase: mxaF' (BTHE68_38380).
Acetaldehyde <=> Acetate. Acetaldehyde + NAD+ + H2O <=> Acetate + NADH + H+ (R00710, EC 1.2.1.3). Catalysed by aldehyde dehydrogenase (NAD+): BTHE68_55240.
Glycolaldehyde <=> Glycolate. Glycolaldehyde + NAD+ + H2O <=> Glycolate + NADH + H+ (R01333, EC 1.2.1.21). Catalysed by lactaldehyde dehydrogenase / glycolaldehyde dehydrogenase: BTHE68_63850.
Glycolate <=> Glyoxylate. Glycolate + Oxygen <=> Glyoxylate + Hydrogen peroxide (R00475, EC 1.1.3.15). Catalysed by glycolate dehydrogenase FAD-linked subunit: BTHE68_59100; glycolate dehydrogenase FAD-binding subunit: glcE_1 (BTHE68_03600), glcE_2 (BTHE68_40710), glcE_3 (BTHE68_59110); glycolate dehydrogenase iron-sulfur subunit: glcF_1 (BTHE68_03590), BTHE68_40730, glcF_2 (BTHE68_59120).
Glycolate <=> Glyoxylate. Glycolate + Acceptor <=> Glyoxylate + Reduced acceptor (R00476, EC 1.1.99.14). Catalysed by glycolate dehydrogenase FAD-linked subunit: BTHE68_59100; glycolate dehydrogenase FAD-binding subunit: glcE_1, glcE_2, glcE_3; glycolate dehydrogenase iron-sulfur subunit: glcF_1, BTHE68_40730, glcF_2.
Fumarate + Acetoacetate <=> 4-Fumarylacetoacetate. Acetoacetate + Fumarate <=> 4-Fumarylacetoacetate + H2O (R01364, EC 3.7.1.2). Catalysed by fumarylacetoacetase: fahA (BTHE68_05160); fumarylacetoacetate (FAA) hydrolase: BTHE68_01440.
(S)-Malate <=> Glyoxylate. (S)-Malate + CoA <=> Acetyl-CoA + H2O + Glyoxylate (R00472, EC 2.3.3.9). Catalysed by malate synthase: aceB (BTHE68_10260), glcB_1 (BTHE68_40750), glcB_2 (BTHE68_67060).
Pyruvate <=> Phosphoenolpyruvate. ATP + Pyruvate <=> ADP + Phosphoenolpyruvate (R00200, EC 2.7.1.40). Catalysed by pyruvate kinase: pykA (BTHE68_04570), pyk (BTHE68_41050).
Phosphoenolpyruvate <=> 3-Phosphonopyruvate (R00661, EC 5.4.2.9). Catalysed by phosphoenolpyruvate phosphomutase: pepM (BTHE68_06820).
3-Phosphonopyruvate <=> Phosphonoacetaldehyde. 3-Phosphonopyruvate <=> Phosphonoacetaldehyde + CO2 (R04053, EC 4.1.1.82). Catalysed by phosphonopyruvate decarboxylase: BTHE68_06830.
Phosphonoacetate <=> Acetate. Phosphonoacetate + H2O <=> Acetate + Orthophosphate (R00318, EC 3.11.1.2). Catalysed by phosphonoacetate hydrolase: phnA (BTHE68_47450).
Pyruvate <=> Acetyl-CoA. Pyruvate + CoA + NAD+ <=> Acetyl-CoA + CO2 + NADH + H+ (R00209, EC 1.2.1.104). Catalysed by pyruvate dehydrogenase E1 component: BTHE68_35530; dihydrolipoyl dehydrogenase: odhL_1 (BTHE68_14960).
Pyruvate + Succinate semialdehyde <=> 2,4-Dihydroxyhept-2-enedioate. Succinate semialdehyde + Pyruvate <=> 2,4-Dihydroxyhept-2-enedioate (R01647, EC 4.1.2.52). Catalysed by 4-hydroxy-2-oxoheptanedioate aldolase: hpcH (BTHE68_48000).
2-Hydroxymuconate semialdehyde <=> 3-Carboxy-2-hydroxymuconate semialdehyde. 2-Hydroxymuconate semialdehyde + CO2 <=> 3-Carboxy-2-hydroxymuconate semialdehyde (R02763, EC 4.1.1.-). Catalysed by HCOMODA/2-hydroxy-3-carboxy-muconic semialdehyde decarboxylase: BTHE68_57020.
4-Methylcatechol <=> 3-Methyl-cis,cis-hexadienedioate. 4-Methylcatechol + Oxygen <=> 3-Methyl-cis,cis-hexadienedioate (R05299, EC 1.13.11.1). Catalysed by catechol 1,2-dioxygenase: catA_1, catA_2, catA_3.
3-Methyl-cis,cis-hexadienedioate <=> 3-Methylmuconolactone (R09229, EC 5.5.1.1). Catalysed by muconate cycloisomerase: catB_1, catB_2.
Oxaloacetate <=> Phosphoenolpyruvate. GTP + Oxaloacetate <=> GDP + Phosphoenolpyruvate + CO2 (R00431, EC 4.1.1.32). Catalysed by phosphoenolpyruvate carboxykinase (GTP): pckG (BTHE68_00140).
Oxaloacetate <=> Phosphoenolpyruvate. ITP + Oxaloacetate <=> IDP + Phosphoenolpyruvate + CO2 (R00726, EC 4.1.1.32). Catalysed by phosphoenolpyruvate carboxykinase (GTP): pckG.
